One subsystem of Path2Models BMID000000141698, a genome-scale metabolic model of Haemophilus influenzae F3031: 17 reactions and 13 genes.
The model assigns no subsystems; reactions are grouped by the KEGG pathway of their KEGG reaction, so a group may be only a fragment of its pathway. Arrows are two-way because the pipeline did not curate directions.

reaction | equation | compartment | EC | gene rule | PMID
L-Glutamate:ammonia ligase (ADP-forming) | H(+) + L-glutamine zwitterion + ADP + phosphate <-> NH4(+) + ATP + L-glutamate | intracellular | 6.3.1.2 | HIBPF14400 or MetaCyc_GJN7_1294_MONOMER | -
L-Glutamate:NADP+ oxidoreductase (deaminating) | H2O + NADP(+) + L-glutamate <-> H(+) + NH4(+) + 2-oxoglutarate + NADPH | intracellular | 1.4.1.13, 1.4.1.2, 1.4.1.3, 1.4.1.4 | HIBPF20200 or HIBPF10190 or MetaCyc_GJN7_1853_MONOMER | -
L-glutamate:NAD+ oxidoreductase (deaminating) | H2O + NAD(+) + L-glutamate <-> H(+) + NADH(2-) + NH4(+) + 2-oxoglutarate | intracellular | 1.4.1.2, 1.4.1.3, 1.4.1.4 | HIBPF20200 or HIBPF10190 | -
L-glutamate:NAD+ oxidoreductase (transaminating) | H(+) + NADH(2-) + 2-oxoglutarate + L-glutamine zwitterion <-> NAD(+) + 2 L-glutamate | intracellular | 1.4.1.14 | HIBPF10190 or HIBPF20200 | -
L-Glutamate:NADP+ oxidoreductase (transaminating) | H(+) + 2-oxoglutarate + L-glutamine zwitterion + NADPH <-> NADP(+) + 2 L-glutamate | intracellular | 1.4.1.13 | HIBPF10190 or HIBPF20200 | -
nitrite:NADP+ oxidoreductase | H(+) + nitrate + NADPH <-> nitrite + H2O + NADP(+) | intracellular | 1.7.1.1, 1.7.1.2, 1.7.1.3 | HIBPF02940 or HIBPF02970 or MetaCyc_GJN7_280_MONOMER | -
Nitrite reductase (NAD(P)H) | 5 H(+) + nitrite + 3 NADPH <-> NH4(+) + 2 H2O + 3 NADP(+) | intracellular | 1.7.1.4 | HIBPF11970 or MetaCyc_GJN7_1099_MONOMER or MetaCyc_GJN7_1100_MONOMER | -
ammonia:ferricytochrome-c oxidoreductase | 6 H(+) + nitrite + 6 ferrocytochrome c <-> NH4(+) + 2 H2O + 6 ferricytochrome c | intracellular | 1.7.2.2 | HIBPF11970 | -
Reduced flavodoxin:dinitrogen oxidoreductase (ATP-hydrolysing) | H2O + ATP + 6 a reduced flavodoxin + dinitrogen <-> 2 NH4(+) + 6 an oxidized flavodoxin + ADP + phosphate | intracellular | 1.19.6.1 | HIBPF20220 | -
Carbon-dioxide:ammonia ligase (ADP-forming,carbamate-phosphorylating) | 3 H(+) + carbamoyl phosphate(2-) + 2 ADP + phosphate <-> CO(2) + NH4(+) + H2O + 2 ATP | intracellular | 6.3.4.16 | HIBPF16160 | -
reduced ferredoxin:dinitrogen oxidoreductase (ATP-hydrolysing) | 8 H(+) + 8 reduced ferredoxin + 16 H2O + 16 ATP + dinitrogen <-> 2 NH4(+) + 8 oxidized ferredoxin + 16 ADP + 16 phosphate + H2 | intracellular | 1.18.6.1 | HIBPF20220 | -
nitrite:ferredoxin oxidoreductase | nitrite + 2 oxidized ferredoxin + H2O <-> 2 reduced ferredoxin + nitrate | intracellular | 1.7.7.2 | HIBPF02940 or HIBPF02970 or MetaCyc_GJN7_280_MONOMER | -
Ammonia:ferredoxin oxidoreductase | 7 H(+) + nitrite + 6 reduced ferredoxin <-> NH4(+) + 6 oxidized ferredoxin + 2 H2O | intracellular | 1.7.7.1 | HIBPF11970 | -
NIRBD-RXN.c | 5 H(+) + 3 NADH(2-) + nitrite <-> NH4(+) + 2 H2O + 3 NAD(+) | intracellular | 1.6.6.-, 1.7.1.4 | HIBPF11970 | -
nitrite:NAD+ oxidoreductase | H(+) + NADH(2-) + nitrate <-> nitrite + H2O + NAD(+) | intracellular | 1.17.3.2, 1.7.1.1, 1.7.1.2 | HIBPF02940 or HIBPF02970 | -
nitrite:acceptor oxidoreductase | nitrite + H2O + an oxidized electron acceptor <-> nitrate + AH2 | intracellular | 1.7.99.4 | HIBPF02940 or HIBPF02970 or MetaCyc_GJN7_280_MONOMER | -
ATP:carbamate phosphotransferase | ATP + carbamate <-> carbamoyl phosphate(2-) + ADP | intracellular | 2.7.2.2, 6.3.4.16 | HIBPF16160 | -

Genes: HIBPF20200, HIBPF10190, MetaCyc_GJN7_1853_MONOMER, HIBPF14400, MetaCyc_GJN7_1294_MONOMER, HIBPF02940, HIBPF02970, MetaCyc_GJN7_280_MONOMER, HIBPF11970, HIBPF16160, HIBPF20220, MetaCyc_GJN7_1099_MONOMER, MetaCyc_GJN7_1100_MONOMER

Subsystem: Nitrogen metabolism